One subsystem of 459 (emmaatlls/git_repository_emma), a genome-scale metabolic model of an organism or community that the file does not name: 16 reactions and 22 genes.
The model file names no subsystems; reactions are grouped by the subsystem or pathway that their identifiers have in BiGG, VMH, KEGG or MetaCyc, so a group may be only a fragment of its pathway.

1. Alcohol dehydrogenase (butanol) NADP depnedent, EC 1.1.1.-, 1.1.1.1, 1.1.1.188, 1.1.1.2, 1.1.1.21
   Butanol + Nicotinamide adenine dinucleotide phosphate => Butanal + H+ + Nicotinamide adenine dinucleotide phosphate - reduced  (cytosol)
   Genes: FOINLA_01075

2. Butanol synthase, EC 1.1.1.-
   Butanal + H+ + Nicotinamide adenine dinucleotide - reduced <=> 1-Butanol + Nicotinamide adenine dinucleotide  (cytosol)
   Genes: FOINLA_00169 or FOINLA_00454 or FOINLA_01359 or FOINLA_01430 or FOINLA_03801 or FOINLA_04867 or FOINLA_05545 or FOINLA_06303

3. Butanol synthase (NADPH), EC 1.1.1.-, 1.1.1.1, 1.1.1.188, 1.1.1.2, 1.1.1.21
   Butanal + H+ + Nicotinamide adenine dinucleotide phosphate - reduced => 1-Butanol + Nicotinamide adenine dinucleotide phosphate  (cytosol)

4. 3-HYDROXYBUTYRATE-DEHYDROGENASE-RXN, EC 1.1.1.30
   (R)-3-Hydroxybutanoate + Nicotinamide adenine dinucleotide <=> Acetoacetate + H+ + Nicotinamide adenine dinucleotide - reduced  (cytosol)
   Genes: FOINLA_05394 or FOINLA_06566

5. R R  butanediol dehydrogenase, EC 1.1.1.4
   R R 2 3 Butanediol + Nicotinamide adenine dinucleotide <=> R Acetoin + H+ + Nicotinamide adenine dinucleotide - reduced  (cytosol)
   Genes: FOINLA_00192

6. Acetoin dehydrogenase, EC 1.1.1.303
   R Acetoin + Nicotinamide adenine dinucleotide => Diacetyl + H+ + Nicotinamide adenine dinucleotide - reduced  (cytosol)
   Genes: FOINLA_00169 or FOINLA_05490

7. ACTD_1
   Diacetyl + Nicotinamide adenine dinucleotide - reduced + H+ => R Acetoin + Nicotinamide adenine dinucleotide  (cytosol)
   Genes: FOINLA_03803

8. Acetoin dehydrogenase
   R Acetoin + Nicotinamide adenine dinucleotide phosphate => Diacetyl + H+ + Nicotinamide adenine dinucleotide phosphate - reduced  (cytosol)
   Genes: FOINLA_05490

9. SAOR
   Diacetyl + Nicotinamide adenine dinucleotide - reduced + H+ => S-acetoin + Nicotinamide adenine dinucleotide  (cytosol)
   Genes: FOINLA_03803

10. AAAN
   Acetaldehyde + Acetyl-CoA + H+ + Nicotinamide adenine dinucleotide - reduced <=> S-acetoin + Coenzyme A + Nicotinamide adenine dinucleotide  (cytosol)

11. Butyrate kinase, EC 2.7.2.7
   ATP + Butyrate (n-C4:0) <=> ADP + Butanoyl phosphate  (cytosol)

12. Phosphate butyryltransferase, EC 2.3.1.19
   Butanoyl-CoA + Phosphate <=> Butanoyl phosphate + Coenzyme A  (cytosol)
   Genes: FOINLA_00513

13. HCO3 equilibration reaction, EC 4.2.1.1
   CO2 + H2O <=> H+ + Bicarbonate  (cytosol)
   Genes: FOINLA_00126 or FOINLA_02540 (can also be spontaneous)

14. HMGL_2
   Hydroxymethylglutaryl CoA => Acetoacetate + Acetyl-CoA  (cytosol)
   Genes: FOINLA_01172 or FOINLA_02522 or FOINLA_02953 or FOINLA_03471

15. T2ECR
   Crotonoyl-CoA + H+ + Nicotinamide adenine dinucleotide phosphate - reduced => Butanoyl-CoA + Nicotinamide adenine dinucleotide phosphate  (cytosol)
   Genes: FOINLA_00963

16. VACOAI_2
   4 H+ + Vinylacetyl-CoA <=> Crotonyl-CoA  (cytosol)

Genes: FOINLA_00169, FOINLA_05490, FOINLA_03803, FOINLA_01075, FOINLA_05394, FOINLA_06566, FOINLA_00192, FOINLA_00454, FOINLA_01359, FOINLA_01430, FOINLA_03801, FOINLA_04867, FOINLA_05545, FOINLA_06303, FOINLA_00126, FOINLA_02540, FOINLA_01172, FOINLA_02522, FOINLA_02953, FOINLA_03471, FOINLA_00513, FOINLA_00963

Subsystem: Butanoate metabolism